HS (PaulineGHG/aucomana): lipid A-core biosynthesis (E. coli K-12)
Organism: an organism or community that the file does not name
7 reactions and 7 genes.

- α-D-Kdo-(2→4)-α-D-Kdo-(2→6)-lipid A (E. coli) + ADP-L-glycero-β-D-manno-heptose → H+ + heptosyl-Kdo2-lipid A + ADP in the cytosol. lipopolysaccharide heptosyltransferase I, encoded by CP000802_1_3834.
- heptosyl-Kdo2-lipid A + ADP-L-glycero-β-D-manno-heptose → H+ + (heptosyl)2-Kdo2-lipid A + ADP in the cytosol. lipopolysaccharide heptosyltransferase II, encoded by (CP000802_1_3833) or (CP000802_1_3834).
- (heptosyl)2-Kdo2-lipid A + UDP-α-D-glucose → H+ + glucosyl-(heptosyl)2-Kdo2-lipid A + UDP in the cytosol. RXN0-5120, encoded by CP000802_1_3842.
- ATP + glucosyl-(heptosyl)2-Kdo2-lipid A → H+ + glucosyl-(heptosyl)2-Kdo2-lipid A-phosphate + ADP in the cytosol. RXN0-5121, encoded by CP000802_1_3841.
- glucosyl-(heptosyl)2-Kdo2-lipid A-phosphate + ADP-L-glycero-β-D-manno-heptose → ADP + H+ + glucosyl-(heptosyl)3-Kdo2-lipid A-phosphate in the cytosol. RXN0-5122, encoded by CP000802_1_3843.
- UDP-α-D-glucose + galactosyl-(1→6)-glucosyl-(1→3)-(heptosyl)3-Kdo2-lipid A-bisphosphate → UDP + H+ + galactosyl-(glucosyl)2-(heptosyl)3-Kdo2-lipid A-bisphosphate in the cytosol. lipopolysaccharide 1,3-galactosyltransferase, encoded by CP000802_1_3840.
- UDP-α-D-glucose + galactosyl-(glucosyl)2-(heptosyl)3-Kdo2-lipid A-bisphosphate → galactosyl-(glucosyl)3-(heptosyl)3-Kdo2-lipid A-bisphosphate + H+ + UDP in the cytosol. lipopolysaccharide 1,2-glucosyltransferase, encoded by CP000802_1_3839.

Genes: CP000802_1_3833, CP000802_1_3834, CP000802_1_3842, CP000802_1_3841, CP000802_1_3843, CP000802_1_3840, CP000802_1_3839